Pentose and glucuronate interconversions - Flagellimonas sp. MMG031
KEGG pathway fld00040
Organism: Flagellimonas sp. MMG031 (Prokaryotes > Bacteria > Bacteroidota > Flagellimonas)
The steps and any description are KEGG's general ones. This genome's genes are matched to them by orthology.
Only part of this genome's gene assignments is listed here.
Class: Metabolism > Carbohydrate metabolism

Reactions
- D-Xylulose <=> D-Xylulose 5-phosphate. ATP + D-Xylulose <=> ADP + D-Xylulose 5-phosphate (R01639, EC 2.7.1.17). Catalysed by xylulokinase: ABNE31_03945.
- D-Xylose <=> D-Xylulose (R01432, EC 5.3.1.5). Catalysed by xylose isomerase: xylA (ABNE31_03940).
- D-Ribulose 5-phosphate <=> D-Xylulose 5-phosphate (R01529, EC 5.1.3.1). Catalysed by ribulose-phosphate 3-epimerase: rpe (ABNE31_06510).
